Glycolysis / Gluconeogenesis in an organism or community that the file does not name
Subsystem of coreModel_gimme_rna (diCenzo-GC/Tn-Core), a genome-scale metabolic model of an organism or community that the file does not name. It holds 14 reactions and 14 genes.
The model file names no subsystems; reactions are grouped by the subsystem or pathway that their identifiers have in BiGG, VMH, KEGG or MetaCyc, so a group may be only a fragment of its pathway.

- 2-Phospho-D-glycerate ⇌ H2O + Phosphoenolpyruvate in the cytosol. 2-Phospho-D-glycerate hydro-lyase (EC 4.2.1.11), encoded by smc01028. PROTEIN_ASSOCIATION:eno;KEGG_RID:R00658;PROTEIN_CLASS:4.2.1.11
- ATP + Pyruvate ⇌ ADP + Phosphoenolpyruvate in the cytosol. ATP:pyruvate O2-phosphotransferase (EC 2.7.1.40), encoded by smc04005. PROTEIN_ASSOCIATION:pykA;KEGG_RID:R00200;PROTEIN_CLASS:2.7.1.40
- Glucose-1-phosphate ⇌ D-glucose-6-phosphate in the cytosol. alpha-D-Glucose 1-phosphate 1,6-phosphomutase (EC 5.4.2.2, 5.4.2.5), encoded by smc03925. PROTEIN_ASSOCIATION:pgm;KEGG_RID:R00959;PROTEIN_CLASS:5.4.2.2
- D-glucose-6-phosphate ⇌ beta-D-Glucose 6-phosphate in the cytosol. alpha-D-Glucose 6-phosphate ketol-isomerase (EC 5.1.3.15, 5.3.1.9), encoded by smc02163. PROTEIN_ASSOCIATION:pgi;KEGG_RID:R02739;PROTEIN_CLASS:5.1.3.15
- beta-D-Glucose 6-phosphate ⇌ D-fructose-6-phosphate in the cytosol. beta-D-Glucose 6-phosphate ketol-isomerase (EC 5.3.1.9), encoded by smc02163. PROTEIN_ASSOCIATION:pgi;KEGG_RID:R03321;PROTEIN_CLASS:5.3.1.9
- ATP + beta-D-Glucose ⇌ ADP + beta-D-Glucose 6-phosphate in the cytosol. ATP:D-glucose 6-phosphotransferase (EC 2.7.1.1, 2.7.1.2), encoded by smc02835. PROTEIN_ASSOCIATION:glk;KEGG_RID:R01600;PROTEIN_CLASS:2.7.1.1
- H+ + ATP + Acetate + CoA ⇌ Acetyl-CoA + PPi + AMP in the cytosol. Acetate:CoA ligase (AMP-forming) (EC 6.2.1.1), encoded by smc04093. PROTEIN_ASSOCIATION:(acsA1 or smc04095 or smc00741);KEGG_RID:R00235;PROTEIN_CLASS:6.2.1.1
- Acetyl-CoA + Dihydrolipoamide ⇌ CoA + S-Acetyldihydrolipoamide in the cytosol. acetyl-CoA:enzyme N6-(dihydrolipoyl)lysine S-acetyltransferase (EC 2.3.1.12), encoded by smc01032. PROTEIN_ASSOCIATION:pdhB;KEGG_RID:R02569;PROTEIN_CLASS:2.3.1.12
- Lipoamide + 2-Hydroxyethyl-ThPP ⇌ TPP + S-Acetyldihydrolipoamide in the cytosol. 2-(alpha-Hydroxyethyl)thiamine diphosphate:lipoamide (EC 1.2.4.1), encoded by smc01031 and smc01030. PROTEIN_ASSOCIATION:(pdhAb and pdhAa);KEGG_RID:R03270;PROTEIN_CLASS:1.2.4.1
- H+ + Pyruvate + TPP → CO2 + 2-Hydroxyethyl-ThPP in the cytosol. pyruvate:thiamin diphosphate acetaldehydetransferase (EC 1.2.4.1, 2.2.1.6, 4.1.1.1), encoded by (smc01431 and smc01430) or (smc01031 and smc01030). PROTEIN_ASSOCIATION:((ilvI and ilvH) or (pdhAb and pdhAa));KEGG_RID:R00014;PROTEIN_CLASS:2.2.1.6
- 2-Phospho-D-glycerate ⇌ 3-Phosphoglycerate in the cytosol. 2-Phospho-D-glycerate 2,3-phosphomutase (EC 5.4.2.1, 5.4.2.11, 5.4.2.12), encoded by smc02838. PROTEIN_ASSOCIATION:(gpmA or gpmB or sma0527);KEGG_RID:R01518;PROTEIN_CLASS:5.4.2.4
- NADPH + 1,3-Bisphospho-D-glycerate → NADP + Phosphate + Glyceraldehyde3-phosphate in the cytosol. D-Glyceraldehyde-3-phosphate:NADP+ oxidoreductase(phosphorylating) (EC 1.2.1.13, 1.2.1.59), encoded by smc03979. PROTEIN_ASSOCIATION:gap;KEGG_RID:R01063;PROTEIN_CLASS:1.2.1.13
- NAD + Phosphate + Glyceraldehyde3-phosphate ⇌ NADH + 1,3-Bisphospho-D-glycerate in the cytosol. D-Glyceraldehyde-3-phosphate:NAD+ oxidoreductase(phosphorylating) (EC 1.2.1.12, 1.2.1.59), encoded by smc03979. PROTEIN_ASSOCIATION:gap;KEGG_RID:R01061;PROTEIN_CLASS:1.2.1.13
- Glyceraldehyde3-phosphate ⇌ Glycerone-phosphate in the cytosol. D-Glyceraldehyde-3-phosphate ketol-isomerase (EC 5.3.1.1), encoded by smc01023. PROTEIN_ASSOCIATION:(tpiB or tpiA);KEGG_RID:R01015;PROTEIN_CLASS:5.3.1.1

Genes: smc01028, smc03925, smc02163, smc03979, smc01431, smc01430, smc01031, smc01030, smc04093, smc02835, smc01032, smc02838, smc04005, smc01023